1305849.3 (emmamglass/PATHGENN): Aminobenzoate degradation
Organism: Enterococcus faecium Aus0085
6 reactions and 9 genes.
The model file names no subsystems; reactions are grouped by the subsystem or pathway that their identifiers have in BiGG, VMH, KEGG or MetaCyc, so a group may be only a fragment of its pathway.
The model names genes by KEGG entries, such as efc:EFAU004_00894. These are probably homologs, not this organism's own genes.

reaction | equation | compartment | EC | gene rule | PMID
rxn03869_c: Acylamide aminohydrolase | Benzamide + H2O → Benzoate + NH3 | cytosol | 3.5.1.4 | efc:EFAU004_00894 or vei:Veis_0353 or lagg:B0E33_10030 | -
rxn00921_c: 4-Hydroxybenzoate Carboxy-Lyase (Phenol-Forming) | 4-Hydroxybenzoate + H+ → Phenol + CO2 | cytosol | 4.1.1.61 | tfr:BR63_07750 | -
rxn03969_c: vanillin:NAD oxidoreductase | Vanillin + H2O + NAD ⇌ Vanillate + NADH + 2 H+ | cytosol | 1.2.1.67 | pstg:E8M01_18255 or phr:C6569_00880 | -
rxn07541_c: rxn07541 | o-Nitrobenzoate + 2 NADPH + 2 H+ ⇌ o-Hydroxylaminobenzoate + H2O + 2 NADP | cytosol | 1.7.1.- | ag:BAF56676 | -
rxn01034_c: Benzoyl phosphate phosphohydrolase | Benzoyl phosphate + H2O → Phosphate + H+ + Benzoate | cytosol | 3.6.1.7 | efc:EFAU004_01940 | -
rxn27618_c: 4-Nitrophenylphosphatase | 4-Nitrophenyl phosphate + H2O ⇌ PNP + Phosphate | cytosol | 3.1.3.1, 3.1.3.2, 3.1.3.41 | efc:EFAU004_02228 | -

Genes: efc:EFAU004_00894, vei:Veis_0353, lagg:B0E33_10030, tfr:BR63_07750, pstg:E8M01_18255, phr:C6569_00880, ag:BAF56676, efc:EFAU004_01940, efc:EFAU004_02228